1407463.3 (emmamglass/PATHGENN): Porphyrin and chlorophyll metabolism
Organism: Helicobacter pylori BM012S
13 reactions and 14 genes.
The model file names no subsystems; reactions are grouped by the subsystem or pathway that their identifiers have in BiGG, VMH, KEGG or MetaCyc, so a group may be only a fragment of its pathway.
Identifiers like pth:PTH_0951 are KEGG genes, often of other species, which seem to stand in for this genome's matching genes.

- Cobalt-precorrin 5B + S-Adenosyl-L-methionine <=> S-Adenosyl-homocysteine + Cobalt-precorrin 6 + H+ in the cytosol. S-Adenosyl-L-Methionine:Cobalt-Precorrin-5B (C1)-Methyltransferase (EC 2.1.1.195), encoded by pth:PTH_0951 or fpra:CG447_11805.
- Nicotinate ribonucleotide + Dimethylbenzimidazole <=> alpha-Ribazole 5'-phosphate + H+ + Niacin in the cytosol. CobT (EC 2.4.2.21), encoded by bpsa:BBU_1201.
- UroporphyrinogenI + 4 H+ => CoproporphyrinogenI + 4 CO2 in the cytosol. RXN-10642 (EC 4.1.1.37), encoded by heb:U063_0910.
- L-Glutamate1-semialdehyde <=> 5-Aminolevulinate in the cytosol. (S)-4-Amino-5-oxopentanoate 4,5-aminomutase (EC 5.4.3.8), encoded by heb:U063_0646.
- 2 5-Aminolevulinate => 2 H2O + H+ + Porphobilinogen in the cytosol. 5-Aminolevulinate hydro-lyase(adding 5-aminolevulinate and (EC 4.2.1.24), encoded by heb:U063_0502.
- 4 Porphobilinogen + H2O => Hydroxymethylbilane + 4 NH3 in the cytosol. (4-[2-carboxyethyl]-3-[carboxymethyl]pyrrol-2-yl)methyltransferase (hydrolysing) (EC 2.5.1.61, 4.3.1.8), encoded by heb:U063_0579.
- Hydroxymethylbilane <=> H2O + UroporphyrinogenIII in the cytosol. Hydroxymethylbilane hydro-lyase(cyclizing) (EC 4.2.1.75), encoded by heb:U063_0123.
- UroporphyrinogenIII + 4 H+ => 4 CO2 + CoproporphyrinogenIII in the cytosol. Uroporphyrinogen Iii Decarboxylase (EC 4.1.1.37), encoded by heb:U063_0910.
- 2 S-Adenosyl-L-methionine + CoproporphyrinogenIII <=> 2 CO2 + 2 L-Methionine + ProtoporphyrinogenIX + 2 5'-Deoxyadenosine in the cytosol. Coproporphyrinogen-Iii:S-Adenosyl-L-Methionine Oxidoreductase(Decarboxylating) (EC 1.3.98.3, 1.3.99.22), encoded by heb:U063_0121 or heb:U063_0969.
- 4 Fe2+ + O2 + 4 H+ <=> 4 fe3 + 2 H2O in the cytosol. Ferroxidase, Iron Ii:Oxygen Oxidoreductase (EC 1.16.3.1), encoded by saci:Sinac_7157.
- Protoporphyrin + Fe2+ <=> Heme + 2 H+ in the cytosol. FCLT (EC 4.99.1.1), encoded by heb:U063_1390.
- Co2+ + Sirohydrochlorin <=> Cobalt-precorrin 2 + 2 H+ in the cytosol. Anaerobic Cobalt Chelatase (EC 4.99.1.3), encoded by kal:KALB_1452.
- Mg + H2O + ATP + Protoporphyrin <=> Mg-protoporphyrin IX + ADP + Phosphate + 3 H+ in the cytosol. Magnesium-protoporphyrin IX chelatase (EC 6.6.1.1), encoded by abri:DFR85_08545.